L-homocysteine biosynthesis in an organism or community that the file does not name
Subsystem of NM10 (wtscott31/megasphaera-mjr8396c-gem), a genome-scale metabolic model of an organism or community that the file does not name. It holds 3 reactions and 2 genes.

1. O-acetyl-L-homoserine:methanethiol 3-amino-3-carboxypropyltransferase (rxn00453_c0), EC 2.5.1.49
   MTTL + O-Acetyl-L-homoserine → H+ + L-Methionine + Acetate  (cytosol)
   Genes: APHY01000022_1_135

2. O-acetyl-L-homoserine:hydrogen sulfide S-(3-amino-3-carboxypropyl)transferase (rxn00952_c0), EC 2.5.1.49
   O-Acetyl-L-homoserine + H2S → Homocysteine + Acetate  (cytosol)
   Genes: APHY01000022_1_135

3. O3-acetyl-L-serine:thiosulfate 2-amino-2-carboxyethyltransferase (reducing, L-cysteine-forming) (rxn05733_c0), EC 2.5.1.49
   O-Acetyl-L-serine + H2S2O3 + trdrd → H+ + Acetate + L-Cysteine + Sulfite + trdox  (cytosol)
   Genes: APHY01000022_1_135 or APHY01000061_1_7

Genes: APHY01000022_1_135, APHY01000061_1_7